TannulataAnkara (maureencarey/paradigm): Lipids
Organism: an organism or community that the file does not name
13 reactions and 5 genes.
The model file names no subsystems; reactions are grouped by the subsystem or pathway that their identifiers have in BiGG, VMH, KEGG or MetaCyc, so a group may be only a fragment of its pathway.

1. Cardiolipin synthase
   0.02 Phosphatidylglycerol B subtils → 0.01 Cardiolipin B subtilis + Glycerol  (cytosol)
   Genes: TA07875-t26_1-p1

2. Fatty acid  CoA ligase  Iso C140
   ATP + CoA + Fatty acid (Iso-C14:0) → AMP + Iso C140 CoA + Diphosphate  (cytosol)
   Genes: TA18970-t26_1-p1

3. Fatty acid  CoA ligase  anteiso C150
   ATP + CoA + Fatty acid (Anteiso-C15:0) → AMP + Anteiso C150 CoA + Diphosphate  (cytosol)
   Genes: TA18970-t26_1-p1

4. Fatty acid  CoA ligase  Iso C160
   ATP + CoA + Fatty acid (iso-C16:0) → AMP + Iso C160 CoA + Diphosphate  (cytosol)
   Genes: TA18970-t26_1-p1

5. Fatty acid  CoA ligase  Iso C170
   ATP + CoA + Fatty acid (Iso-C17:0) → AMP + Iso C170 CoA + Diphosphate  (cytosol)
   Genes: TA18970-t26_1-p1

6. Fatty acid  CoA ligase  anteiso C170
   ATP + CoA + Fatty acid (Anteiso-C17:0) → AMP + Anteiso C170 CoA + Diphosphate  (cytosol)
   Genes: TA18970-t26_1-p1

7. Phosphatidate cytidylyltransferase
   0.01 1 2 diacyl sn glycerol 3 phosphate + CTP + H+ → 0.01 CDPdiacylglycerol B subtilis + Diphosphate  (cytosol)
   Genes: TA17300-t26_1-p1

8. B-ketoacyl synthetase (n-C14:0), EC 2.3.1.41
   Acetyl-CoA + 17 H+ + 6 Malonyl CoA C24H33N7O19P3S + 12 NADPH → 6 CO2 + 7 CoA + 5 H2O + 12 NADP+ + Tetradecanoate (n-C14:0)  (cytosol)
   Genes: TA10925-t26_1-p1

9. Fatty acid  CoA ligase  anteiso C171
   ATP + CoA + Fatty acid (Anteiso-C17:1) → AMP + Anteiso C171 CoA + Diphosphate  (cytosol)
   Genes: TA18970-t26_1-p1

10. Fatty acid  CoA ligase  Iso C161
   ATP + CoA + Fatty acid (Iso-C16:1) → AMP + Iso C161 CoA + Diphosphate  (cytosol)
   Genes: TA18970-t26_1-p1

11. Fatty acid  CoA ligase  Iso C150
   ATP + CoA + Fatty acid (Iso-C15:0) → AMP + Iso C150 CoA + Diphosphate  (cytosol)
   Genes: TA18970-t26_1-p1

12. Fatty acid  CoA ligase  Iso C171
   ATP + CoA + Fatty acid (Iso-C17:1) → AMP + Iso C171 CoA + Diphosphate  (cytosol)
   Genes: TA18970-t26_1-p1

13. Di trans poly cis Decaprenyl diphosphateisopentenyl diphosphate undecaprenylcistransferase
   7 Isopentenyl diphosphate + Trans trans cis Geranylgeranyl pyrophosphate → Di trans poly cis Undecaprenyl diphosphate + 7 Diphosphate  (cytosol)
   Genes: TA04455-t26_1-p1

Genes: TA07875-t26_1-p1, TA18970-t26_1-p1, TA17300-t26_1-p1, TA10925-t26_1-p1, TA04455-t26_1-p1